Gut microbiome atlas model msp_0184: Reactions with no subsystem (part 1 of 4)
Organism: Culturomica massiliensis (metagenomic species pangenome msp_0184)
690 reactions.

1. Cyclobutadipyrimidine (in DNA) pyrimidine-lyase, EC 4.1.99.3
   Cyclobutadipyrimidine ⇌ 2 H+ + 2 Pyrimidine 5'-deoxynucleotide  (cytosol)

2. ATP diphosphohydrolase, EC 3.6.1.5
   2 H2O + ATP → 2 Phosphate + AMP + 2 H+  (cytosol)

3. CoA:NAD+ oxidoreductase, EC 1.8.1.14
   NADH + H+ + CoA-disulfide → NAD + 2 CoA  (cytosol)

4. Triphosphate phosphohydrolase, EC 3.6.1.25, 3.6.1.1
   Phosphate + PPi → H2O + Triphosphate  (cytosol)

5. ATP:polyphosphate phosphotransferase, EC 2.7.4.1
   ADP + H+ + Triphosphate → ATP + PPi  (cytosol)

6. adenylate kinase (Inorganic triphosphate), EC 2.7.4.3
   AMP + H+ + Triphosphate ⇌ ADP + PPi  (cytosol)

7. (S)-Lactate adenylohydrolase, EC 3.6.1.29
   H2O + P1,P2-Bis(5'-adenosyl) triphosphate ⇌ ADP + AMP  (cytosol)

8. S-Adenosyl-L-homocysteine aminohydrolase, EC 3.5.4.28
   NH3 + S-Inosyl-L-homocysteine → H2O + S-Adenosyl-homocysteine + H+  (cytosol)

9. S-Adenosyl-L-methionine:uroporphyrin-III C-methyltransferase, EC 2.1.1.107
   2 S-Adenosyl-L-methionine + 2 H+ + Uroporphyrin III ⇌ 2 S-Adenosyl-homocysteine + Sirohydrochlorin  (cytosol)

10. precorrin-6Y C5,15-methyltransferase (decarboxylating), EC 2.1.1.132
   2 S-Adenosyl-L-methionine + Cobalt-precorrin 6B ⇌ CO2 + 2 S-Adenosyl-homocysteine + H+ + Cobalt-precorrin 8  (cytosol)

11. uroporphyrinogen methyltransferase, EC 2.1.1.107
   2 S-Adenosyl-L-methionine + UroporphyrinogenIII ⇌ 2 S-Adenosyl-homocysteine + 4 H+ + Sirohydrochlorin  (cytosol)

12. S-adenosyl-L-methionine:dTDP-3-amino-3,4,6-trideoxy-D-glucoseN-methyltransferase (dTDP-D-desosamine-forming), EC 2.1.1.-
   2 S-Adenosyl-L-methionine + dTDP-3-amino-3,4,6-trideoxy-D-glucose ⇌ 2 S-Adenosyl-homocysteine + dTDP-alpha-D-desosamine  (cytosol)

13. sirohydrochlorin ferrochelatase
   Fe2+ + Sirohydrochlorin ⇌ 2 H+ + Siroheme  (cytosol)

14. Biomass_Bacteria
   54.613 H2O + 59.98 ATP + 0.001787 NAD + 4.5e-05 NADH + 0.000335 NADPH + 0.000112 NADP + 0.000168 CoA + 0.01128 NH3 + 0.000223 FAD + 0.000223 Pyridoxal phosphate + 0.000223 S-Adenosyl-L-methionine + 0.000279 Acetyl-CoA + 0.2557 L-Glutamate + 0.000223 Heme + 0.003008 Mn2+ + 0.5953 Glycine + 0.003008 Zn2+ + 0.4991 L-Alanine + 0.2091 GTP + 0.3334 L-Lysine + 0.2342 L-Aspartate + 0.000223 GSH + 0.00376 Sulfate + 0.2874 L-Arginine + 0.1298 CTP + 0.2557 L-Glutamine + 0.2097 L-Serine + 0.000223 TPP + 0.003008 Cu2+ + 0.1493 L-Methionine + 0.1401 UTP + 0.004512 Ca2+ + 0.05523 L-Tryptophan + 0.18 L-Phenylalanine + 0.134 L-Tyrosine + 3.1e-05 Malonyl-CoA + 9.8e-05 Succinyl-CoA + 0.08899 L-Cysteine + 0.000223 Tetrahydrofolate + 0.004512 Cl- + 0.4378 L-Leucine + 0.02481 dATP + 0.03327 Putrescine + 0.0921 L-Histidine + 0.000223 5-10-Methylenetetrahydrofolate + 0.2148 L-Proline + 0.2342 L-Asparagine + 0.003008 Co2+ + 0.4119 L-Valine + 0.2465 L-Threonine + 0.000223 10-Formyltetrahydrofolate + 0.000223 Chorismate + 0.000223 Riboflavin + 0.02561 dGTP + 0.007519 Mg + 0.006744 Spermidine + 0.2823 L-Isoleucine + 0.000223 5-Methyltetrahydrofolate + 0.02561 dCTP + 0.02481 TTP + 0.000223 Siroheme + 5.5e-05 Bactoprenyl diphosphate + 0.006767 Fe2+ + 0.006767 fe3 + 0.001345 two linked disacharide tripeptide murein units (uncrosslinked, middle of chain) + 0.000605 two disacharide linked murein units, tripeptide crosslinked tetrapeptide (A2pm->D-ala) (middle of chain) + 0.005381 two linked disacharide tetrapeptide murein units (uncrosslinked, middle of chain) + 0.005448 two disacharide linked murein units, tetrapeptide corsslinked tetrapeptide (A2pm->D-ala) (middle of chain) + 0.000673 three disacharide linked murein units (tetrapeptide crosslinked tetrapeptide (A2pm->D-ala) & tetrapeptide corsslinked tetrapeptide (A2pm->D-ala)) (middle of chain) → 59.81 ADP + 58.8062 Phosphate + 0.7498 PPi + 59.81 H+ + Biomass  (cytosol)

15. 2,3-Diaminopropionate ammonia-lyase, EC 4.3.1.15
   H2O + H+ + 2,3-Diaminopropionate → 2 NH3 + Pyruvate  (cytosol)

16. Cystathionine L-homocysteine-lyase (deaminating), EC 4.4.1.8
   H2O + Cystathionine ⇌ NH3 + Pyruvate + Homocysteine  (cytosol)

17. 2-Acetolactate pyruvate-lyase (carboxylating), EC 2.2.1.6
   TPP + ALCTT ⇌ Pyruvate + 2-Hydroxyethyl-ThPP  (cytosol)

18. (2S)-2-{[1-(R)-carboxyethyl]amino}pentanoate dehydrogenase (NAD+,, EC 1.5.1.28
   NADH + Pyruvate + H+ + L-Norvaline → H2O + NAD + (2S)-2-{[1-(R)-Carboxyethyl]amino}pentanoate  (cytosol)

19. rxn05938, EC 1.2.7.1
   CoA + Pyruvate + Oxidizedferredoxin → CO2 + Acetyl-CoA + H+ + Reducedferredoxin  (cytosol)

20. Acetyl-CoA:maltose O-acetyltransferase, EC 2.3.1.79
   Acetyl-CoA + Maltose → CoA + Acetyl-maltose  (cytosol)

21. Acetyl-CoA:kanamycin-B N6'-acetyltransferase, EC 2.3.1.82
   Acetyl-CoA + Bekanamycin → CoA + H+ + N6'-Acetylkanamycin-B  (cytosol)

22. Acetyl-CoA:chloramphenicol O3-acetyltransferase, EC 2.3.1.28
   Acetyl-CoA + Chloramphenicol → CoA + Chloramphenicol 3-acetate  (cytosol)

23. KAS8, EC 2.3.1.41
   14 NADPH + Acetyl-CoA + 20 H+ + 7 Malonyl-CoA → 6 H2O + 14 NADP + 8 CoA + 7 CO2 + Palmitate  (cytosol)

24. 2-acyl-glycerophospho-ethanolamine acyltransferase (n-C16:0), EC 2.3.1.40
   ATP + H+ + Palmitate + 2-Acyl-sn-glycero-3-phosphoethanolamine (n-C16:0) → PPi + AMP + phosphatidylethanolamine dihexadecanoyl  (cytosol)

25. Phospholipase A1 (phosphatidylethanolamine, n-C16:0) (periplasm), EC 3.1.1.32
   H2O + phosphatidylethanolamine dihexadecanoyl → H+ + Palmitate + 2-Acyl-sn-glycero-3-phosphoethanolamine (n-C16:0)  (cytosol)

26. 2-acyl-glycerophospho-glycerol acyltransferase (n-C16:0), EC 2.3.1.40
   ATP + H+ + Palmitate + 2-Acyl-sn-glycero-3-phosphoglycerol hexadecanoyl → PPi + AMP + Phosphatidylglycerol dihexadecanoyl  (cytosol)

27. Phospholipase A1 (phosphatidylglycerol, n-C16:0) (periplasm), EC 3.1.1.32
   H2O + Phosphatidylglycerol dihexadecanoyl → H+ + Palmitate + 2-Acyl-sn-glycero-3-phosphoglycerol hexadecanoyl  (cytosol)

28. acyl-[acyl-carrier-protein] synthetase  (n-C16:0), EC 6.2.1.20
   ATP + H+ + Palmitate + ACP ⇌ PPi + AMP + Palmitoyl-ACP  (cytosol)

29. 3-oxoacyl-[acyl-carrier-protein] synthase (n-C18:0), EC 2.3.1.41
   H+ + Malonyl-acyl-carrierprotein- + Palmitoyl-ACP → CO2 + ACP + 3-Oxooctadecanoyl-[acyl-carrier protein]  (cytosol)

30. tetradecanoyl-ACP:[acyl-carrier-protein] transferase, EC 2.3.1.1
   CoA + Myristoyl-ACP ⇌ Myristoyl-CoA + ACP  (cytosol)

31. G3POA_BS, EC 2.3.1.15
   Glycerol-3-phosphate + 0.1 Palmitoyl-CoA + 0.03 strcoa + 0.03 Myristoyl-CoA + 0.07 fa11coa + 0.17 fa12coa + 0.01 fa1coa + 0.2 fa3coa + 0.34 fa4coa + 0.05 fa6coa ⇌ CoA + 0.01 1ag3p_BS  (cytosol)

32. glycerol-3-phosphate O-acyltransferase, EC 2.3.1.15
   Glycerol-3-phosphate + 0.1 Palmitoyl-CoA + 0.03 strcoa + 0.03 Myristoyl-CoA + 0.07 Iso-C17:0 CoA + 0.17 Anteiso-C17:0 CoA + 0.01 Iso-C14:0 CoA + 0.2 Iso-C15:0 CoA + 0.34 Anteiso-C15:0 CoA + 0.05 Iso-C16:0 CoA ⇌ CoA + 0.01 1ag3p_BS  (cytosol)

33. myristoyl-glycerol-3-phosphate O-acyltransferase, EC 2.3.1.15
   Glycerol-3-phosphate + Myristoyl-CoA → CoA + 1-tetradecanoyl-sn-glycerol 3-phosphate  (cytosol)

34. 1-tetradecanoyl-sn-glycerol 3-phosphate O-acyltransferase (n-C14:0), EC 2.3.1.51
   Myristoyl-ACP + 1-tetradecanoyl-sn-glycerol 3-phosphate → ACP + 1,2-ditetradecanoyl-sn-glycerol 3-phosphate  (cytosol)

35. acyl-[acyl-carrier-protein] synthetase (n-C14:0), EC 6.2.1.20
   ATP + H+ + Myristic acid + ACP ⇌ PPi + AMP + Myristoyl-ACP  (cytosol)

36. glycerol-3-phosphate acyltransferase (C14:0), EC 2.3.1.15
   Glycerol-3-phosphate + Myristoyl-ACP → ACP + 1-tetradecanoyl-sn-glycerol 3-phosphate  (cytosol)

37. acyl-[acyl-carrier-protein] synthetase  (n-C14:1), EC 6.2.1.20
   ATP + H+ + ACP + tetradecenoate ⇌ PPi + AMP + Tetradecenoyl-ACP  (cytosol)

38. 3-oxoacyl-[acyl-carrier-protein] synthase (n-C16:1), EC 2.3.1.41
   H+ + Malonyl-acyl-carrierprotein- + Tetradecenoyl-ACP → CO2 + ACP + 3-oxo-cis-palm-9-eoyl-[acyl-carrier protein]  (cytosol)

39. acyl-[acyl-carrier-protein] synthetase  (n-C16:1), EC 6.2.1.20
   ATP + H+ + ACP + hexadecenoate ⇌ PPi + AMP + Hexadecenoyl-ACP  (cytosol)

40. 3-oxoacyl-[acyl-carrier-protein] synthase (n-C18:1), EC 2.3.1.41
   H+ + Malonyl-acyl-carrierprotein- + Hexadecenoyl-ACP → CO2 + ACP + 3-oxo-cis-vacc-11-enoyl-[acyl-carrier protein]  (cytosol)

41. acyl-[acyl-carrier-protein] synthetase  (n-C18:1), EC 6.2.1.20
   ATP + H+ + ACP + octadecenoate → PPi + AMP + Octadecenoyl-ACP  (cytosol)

42. 1-octadec-7-enoyl-sn-glycerol 3-phosphate O-acyltransferase (n-C18:1), EC 2.3.1.51
   Octadecenoyl-ACP + 1-octadec-11-enoyl-sn-glycerol 3-phosphate ⇌ ACP + 1,2-dioctadec-11-enoyl-sn-glycerol 3-phosphate  (cytosol)

43. acyl-[acyl-carrier-protein] synthetase  (n-C12:0), EC 6.2.1.20
   ATP + H+ + ddca + ACP ⇌ PPi + AMP + Dodecanoyl-ACP  (cytosol)

44. 1-tetradecanoyl-sn-glycerol 3-phosphate O-acyltransferase (n-C12:0), EC 2.3.1.51
   Dodecanoyl-ACP + 1-dodecanoyl-sn-glycerol 3-phosphate → ACP + 1,2-didodecanoyl-sn-glycerol 3-phosphate  (cytosol)

45. acyl-[acyl-carrier-protein] synthetase  (n-C8:0), EC 6.2.1.20
   ATP + H+ + octanoate + ACP ⇌ PPi + AMP + Octanoyl-ACP  (cytosol)

46. 1-tetradec-7-enoyl-sn-glycerol 3-phosphate O-acyltransferase (n-C14:1), EC 2.3.1.51
   Tetradecenoyl-ACP + 1-tetradec-7-enoyl-sn-glycerol 3-phosphate ⇌ ACP + 1,2-ditetradec-7-enoyl-sn-glycerol 3-phosphate  (cytosol)

47. glycerol-3-phosphate acyltransferase (C14:1), EC 2.3.1.15
   Glycerol-3-phosphate + Tetradecenoyl-ACP ⇌ ACP + 1-tetradec-7-enoyl-sn-glycerol 3-phosphate  (cytosol)

48. glycerol-3-phosphate acyltransferase (C18:1), EC 2.3.1.15
   Glycerol-3-phosphate + Octadecenoyl-ACP ⇌ ACP + 1-octadec-11-enoyl-sn-glycerol 3-phosphate  (cytosol)

49. b-ketoacyl synthetase (Iso-C13:0), EC 2.3.1.41
   6 NADPH + 9 H+ + 3 Malonyl-acyl-carrierprotein- + Iso-C7:0 ACP ⇌ 3 H2O + 6 NADP + 3 CO2 + 3 ACP + Iso-C13:0 ACP  (cytosol)

50. b-ketoacyl synthetase (Iso-C14:0), EC 2.3.1.41
   8 NADPH + 12 H+ + 4 Malonyl-acyl-carrierprotein- + Iso-C6:0 ACP ⇌ 4 H2O + 8 NADP + 4 CO2 + 4 ACP + Iso-C14:0 ACP  (cytosol)

51. b-ketoacyl synthetase (Iso-C15:0), EC 2.3.1.41
   8 NADPH + 12 H+ + 4 Malonyl-acyl-carrierprotein- + Iso-C7:0 ACP ⇌ 4 H2O + 8 NADP + 4 CO2 + 4 ACP + iso-C15:0 ACP  (cytosol)

52. b-ketoacyl synthetase (C15:0), EC 2.3.1.41
   10 NADPH + 15 H+ + 5 Malonyl-acyl-carrierprotein- + Fatty Acid (n-C5:0 ACP) ⇌ 5 H2O + 10 NADP + 5 CO2 + 5 ACP + pentadecanoyl-ACP (n-C15:0ACP)  (cytosol)

53. b-ketoacyl synthetase (Iso-C16:0), EC 2.3.1.41
   10 NADPH + 15 H+ + 5 Malonyl-acyl-carrierprotein- + Iso-C6:0 ACP ⇌ 5 H2O + 10 NADP + 5 CO2 + 5 ACP + Iso-C16:0 ACP  (cytosol)

54. b-ketoacyl synthetase (Iso-C17:0), EC 2.3.1.41
   10 NADPH + 15 H+ + 5 Malonyl-acyl-carrierprotein- + Iso-C7:0 ACP ⇌ 5 H2O + 10 NADP + 5 CO2 + 5 ACP + Iso-C17:0 ACP  (cytosol)

55. b-ketoacyl synthetase (C17:0), EC 2.3.1.41
   12 NADPH + 18 H+ + 6 Malonyl-acyl-carrierprotein- + Fatty Acid (n-C5:0 ACP) ⇌ 6 H2O + 12 NADP + 6 CO2 + 6 ACP + heptadecanoyl-ACP (n-C17:0ACP)  (cytosol)

56. Lysophospholipase L1 (2-acylglycerophosphotidate, n-C18:1) (periplasm), EC 3.1.1.5
   H2O + 1-octadec-11-enoyl-sn-glycerol 3-phosphate → H+ + Glycerol-3-phosphate + octadecenoate  (cytosol)

57. glycerol-3-phosphate acyltransferase (C12:0), EC 2.3.1.15
   Glycerol-3-phosphate + Dodecanoyl-ACP → ACP + 1-dodecanoyl-sn-glycerol 3-phosphate  (cytosol)

58. Lysophospholipase L1 (2-acylglycerophosphotidate, n-C12:0) (periplasm), EC 3.1.1.5
   H2O + 1-dodecanoyl-sn-glycerol 3-phosphate → H+ + Glycerol-3-phosphate + ddca  (cytosol)

59. glycerol-3-phosphate acyltransferase (C16:0), EC 2.3.1.15
   Glycerol-3-phosphate + Palmitoyl-ACP → ACP + 1-hexadecanoyl-sn-glycerol 3-phosphate  (cytosol)

60. 1-hexadecanoyl-sn-glycerol 3-phosphate O-acyltransferase (n-C16:0), EC 2.3.1.51
   Palmitoyl-ACP + 1-hexadecanoyl-sn-glycerol 3-phosphate → ACP + 1,2-dihexadecanoyl-sn-glycerol 3-phosphate  (cytosol)

61. CDP-diacylglycerol synthetase (n-C16:0), EC 2.7.7.41
   CTP + 1,2-dihexadecanoyl-sn-glycerol 3-phosphate ⇌ PPi + CDP-1,2-dihexadecanoylglycerol  (cytosol)

62. Phosphatidylglycerol synthase (n-C16:0), EC 2.7.8.5
   Glycerol-3-phosphate + CDP-1,2-dihexadecanoylglycerol → CMP + Phosphatidylglycerophosphate dihexadecanoyl  (cytosol)

63. Phosphatidylserine syntase (n-C16:0), EC 2.7.8.8
   L-Serine + CDP-1,2-dihexadecanoylglycerol → CMP + H+ + phosphatidylserine dihexadecanoyl  (cytosol)

64. Phosphatidylserine decarboxylase (n-C16:0), EC 4.1.1.65
   2 H+ + phosphatidylserine dihexadecanoyl ⇌ CO2 + phosphatidylethanolamine dihexadecanoyl  (cytosol)

65. Phospholipase A2 (phosphatidylethanolamine, n-C16:0) (periplasm), EC 3.1.1.4
   H2O + phosphatidylethanolamine dihexadecanoyl → H+ + Palmitate + 1-Acyl-sn-glycero-3-phosphoethanolamine hexadecanoyl  (cytosol)

66. Lysophospholipase L1 (2-acylglycerophosphoethanolamine, n-C16:0) (periplasm), EC 3.1.1.5
   H2O + 1-Acyl-sn-glycero-3-phosphoethanolamine hexadecanoyl → H+ + Palmitate + Glycerophosphoethanolamine  (cytosol)

67. Phospholipase A1 (phosphatidate, n-C16:0) (periplasm), EC 3.1.1.32
   H2O + 1,2-dihexadecanoyl-sn-glycerol 3-phosphate → H+ + Palmitate + 2-hexadecanoyl-sn-glycerol 3-phosphate  (cytosol)

68. Lysophospholipase L2 (2-acylglycerophosphotidate, n-C16:0), EC 3.1.1.5
   H2O + 2-hexadecanoyl-sn-glycerol 3-phosphate → H+ + Glycerol-3-phosphate + Palmitate  (cytosol)

69. glycerol-3-phosphate acyltransferase (C16:1), EC 2.3.1.15
   Glycerol-3-phosphate + Hexadecenoyl-ACP → ACP + 1-hexadec-9-enoyl-sn-glycerol 3-phosphate  (cytosol)

70. 1-hexadec-7-enoyl-sn-glycerol 3-phosphate O-acyltransferase (n-C16:1), EC 2.3.1.51
   Hexadecenoyl-ACP + 1-hexadec-9-enoyl-sn-glycerol 3-phosphate → ACP + 1,2-dihexadec-9-enoyl-sn-glycerol 3-phosphate  (cytosol)

71. CDP-diacylglycerol synthetase (n-C16:1), EC 2.7.7.41
   CTP + 1,2-dihexadec-9-enoyl-sn-glycerol 3-phosphate ⇌ PPi + CDP-1,2-dihexadec-9-enoylglycerol  (cytosol)

72. Phosphatidylglycerol synthase (n-C16:1), EC 2.7.8.5
   Glycerol-3-phosphate + CDP-1,2-dihexadec-9-enoylglycerol ⇌ CMP + Phosphatidylglycerophosphate dihexadec-9-enoyl  (cytosol)

73. Phosphatidylserine syntase (n-C16:1), EC 2.7.8.8
   L-Serine + CDP-1,2-dihexadec-9-enoylglycerol → CMP + H+ + phosphatidylserine dihexadec-9-enoyl  (cytosol)

74. Phosphatidylserine decarboxylase (n-C16:1), EC 4.1.1.65
   2 H+ + phosphatidylserine dihexadec-9-enoyl ⇌ CO2 + phosphatidylethanolamine dihexadec-9enoyl  (cytosol)

75. cyclopropane fatty acid synthase (Phosphatidylethanolamine, n-C16:0), EC 2.1.1.79
   2 S-Adenosyl-L-methionine + phosphatidylethanolamine dihexadec-9enoyl → 2 S-Adenosyl-homocysteine + 3 H+ + cyclopropane phosphatidylethanolamine dihexadec-9,10-cyclo-anoyl  (cytosol)

76. Phospholipase A1 (phosphatidylethanolamine, n-C16:1) (periplasm), EC 3.1.1.32
   H2O + phosphatidylethanolamine dihexadec-9enoyl → H+ + hexadecenoate + 2-Acyl-sn-glycero-3-phosphoethanolamine hexadec-9-enoyl  (cytosol)

77. 2-acyl-glycerophospho-ethanolamine acyltransferase (n-C16:1), EC 2.3.1.40
   ATP + H+ + hexadecenoate + 2-Acyl-sn-glycero-3-phosphoethanolamine hexadec-9-enoyl → PPi + AMP + phosphatidylethanolamine dihexadec-9enoyl  (cytosol)

78. Phospholipase A2 (phosphatidylethanolamine, n-C16:1) (periplasm), EC 3.1.1.4
   H2O + phosphatidylethanolamine dihexadec-9enoyl → H+ + hexadecenoate + 1-Acyl-sn-glycero-3-phosphoethanolamine hexadec-9-enoyl  (cytosol)

79. 2-acyl-glycerophospho-glycerol acyltransferase (n-C16:1), EC 2.3.1.40
   ATP + H+ + hexadecenoate + 2-Acyl-sn-glycero-3-phosphoglycerol hexadec-9-enoyl → PPi + AMP + Phosphatidylglycerol dihexadec-9-enoyl  (cytosol)

80. cyclopropane fatty acid synthase (Phosphatidylglycerol, n-C16:0), EC 2.1.1.79
   2 S-Adenosyl-L-methionine + Phosphatidylglycerol dihexadec-9-enoyl → 2 S-Adenosyl-homocysteine + 2 H+ + cyclopropane phosphatidylglycerol dihexadec-9,10-cyclo-anoyl  (cytosol)

81. Phospholipase A1 (phosphatidylglycerol, n-C16:1) (periplasm), EC 3.1.1.32
   H2O + Phosphatidylglycerol dihexadec-9-enoyl → H+ + hexadecenoate + 2-Acyl-sn-glycero-3-phosphoglycerol hexadec-9-enoyl  (cytosol)

82. fatty-acid-CoA ligase (hexadecenoate transport via vectoral Co-A coupling), EC 6.2.1.3
   ATP + CoA + H+ + hexadecenoate → PPi + AMP + Hexadecenoyl-CoA  (cytosol)

83. Lysophospholipase L2 (2-acylglycerophosphoglycerol, n-C16:1), EC 3.1.1.5
   H2O + 2-Acyl-sn-glycero-3-phosphoglycerol hexadec-9-enoyl → H+ + Glycerophosphoglycerol + hexadecenoate  (cytosol)

84. Glycerophosphodiester phosphodiesterase (Glycerophosphoglycerol), EC 3.1.4.46
   H2O + Glycerophosphoglycerol → Glycerol-3-phosphate + Glycerol  (cytosol)

85. glycerol-3-phosphate acyltransferase (C18:0), EC 2.3.1.15
   Glycerol-3-phosphate + Octadecanoyl-ACP → ACP + 1-octadecanoyl-sn-glycerol 3-phosphate  (cytosol)

86. 1-octadecanoyl-sn-glycerol 3-phosphate O-acyltransferase (n-C18:0), EC 2.3.1.51
   Octadecanoyl-ACP + 1-octadecanoyl-sn-glycerol 3-phosphate → ACP + 1,2-dioctadecanoyl-sn-glycerol 3-phosphate  (cytosol)

87. CDP-diacylglycerol synthetase (n-C18:0), EC 2.7.7.41
   CTP + 1,2-dioctadecanoyl-sn-glycerol 3-phosphate ⇌ PPi + CDP-1,2-dioctadecanoylglycerol  (cytosol)

88. Phosphatidylglycerol synthase (n-C18:0), EC 2.7.8.5
   Glycerol-3-phosphate + CDP-1,2-dioctadecanoylglycerol ⇌ CMP + Phosphatidylglycerophosphate dioctadecanoyl  (cytosol)

89. Phosphatidylserine syntase (n-C18:0), EC 2.7.8.8
   L-Serine + CDP-1,2-dioctadecanoylglycerol → CMP + H+ + phosphatidylserine dioctadecanoyl  (cytosol)

90. Phosphatidylserine decarboxylase (n-C18:0), EC 4.1.1.65
   2 H+ + phosphatidylserine dioctadecanoyl ⇌ CO2 + phosphatidylethanolamine dioctadecanoyl  (cytosol)

91. Phospholipase A1 (phosphatidylethanolamine, n-C18:0) (periplasm), EC 3.1.1.32
   H2O + phosphatidylethanolamine dioctadecanoyl → H+ + ocdca + 2-Acyl-sn-glycero-3-phosphoethanolamine (n-C18:0)  (cytosol)

92. 2-acyl-glycerophospho-ethanolamine acyltransferase (n-C18:0), EC 2.3.1.40
   ATP + H+ + ocdca + 2-Acyl-sn-glycero-3-phosphoethanolamine (n-C18:0) → PPi + AMP + phosphatidylethanolamine dioctadecanoyl  (cytosol)

93. Phospholipase A2 (phosphatidylethanolamine, n-C18:0) (periplasm), EC 3.1.1.4
   H2O + phosphatidylethanolamine dioctadecanoyl ⇌ 3 H+ + ocdca + L-2-Lysophosphatidylethanolamine  (cytosol)

94. 2-acyl-glycerophospho-glycerol acyltransferase (n-C18:0), EC 2.3.1.40
   ATP + H+ + ocdca + 2-Acyl-sn-glycero-3-phosphoglycerol octadecanoyl → PPi + AMP + Phosphatidylglycerol dioctadecanoyl  (cytosol)

95. Phospholipase A1 (phosphatidylglycerol, n-C18:0) (periplasm), EC 3.1.1.32
   H2O + Phosphatidylglycerol dioctadecanoyl → H+ + ocdca + 2-Acyl-sn-glycero-3-phosphoglycerol octadecanoyl  (cytosol)

96. fatty-acid-CoA ligase (octadecanoate transport via vectoral Co-A coupling), EC 6.2.1.3
   ATP + CoA + H+ + ocdca → PPi + AMP + strcoa  (cytosol)

97. stearoyl-1-acylglycerol-3-phosphate O-acyltransferase, EC 2.3.1.51
   strcoa + 1-octadecanoyl-sn-glycerol 3-phosphate → CoA + 1,2-dioctadecanoyl-sn-glycerol 3-phosphate  (cytosol)

98. Phospholipase A1 (phosphatidate, n-C18:0) (periplasm), EC 3.1.1.32
   H2O + 1,2-dioctadecanoyl-sn-glycerol 3-phosphate → H+ + ocdca + 2-octadecanoyl-sn-glycerol 3-phosphate  (cytosol)

99. Lysophospholipase L2 (2-acylglycerophosphotidate, n-C18:0), EC 3.1.1.5
   H2O + 2-octadecanoyl-sn-glycerol 3-phosphate → H+ + Glycerol-3-phosphate + ocdca  (cytosol)

100. Phosphatidylglycerol synthase (n-C12:0), EC 2.7.8.5
   Glycerol-3-phosphate + CDP-1,2-didodecanoylglycerol ⇌ CMP + Phosphatidylglycerophosphate didodecanoyl  (cytosol)

101. Phosphatidylglycerol synthase (n-C14:0), EC 2.7.8.5
   Glycerol-3-phosphate + CDP-1,2-ditetradecanoylglycerol ⇌ CMP + Phosphatidylglycerophosphate ditetradecanoyl  (cytosol)

102. Phosphatidylglycerol synthase (n-C14:1), EC 2.7.8.5
   Glycerol-3-phosphate + CDP-1,2-ditetradec-7-enoylglycerol ⇌ CMP + Phosphatidylglycerophosphate ditetradec-7-enoyl  (cytosol)

103. Phosphatidylglycerol synthase (n-C18:1), EC 2.7.8.5
   Glycerol-3-phosphate + CDP-1,2-dioctadec-11-enoylglycerol ⇌ CMP + Phosphatidylglycerophosphate dioctadec-11-enoyl  (cytosol)

104. palmitoyl-glycerol-3-phosphate O-acyltransferase, EC 2.3.1.15
   Glycerol-3-phosphate + Palmitoyl-CoA → CoA + 1-hexadecanoyl-sn-glycerol 3-phosphate  (cytosol)

105. Lysophospholipase L1 (2-acylglycerophosphotidate, n-C16:0) (periplasm), EC 3.1.1.5
   H2O + 1-hexadecanoyl-sn-glycerol 3-phosphate → H+ + Glycerol-3-phosphate + Palmitate  (cytosol)

106. isoheptadecanoyl-glycerol-3-phosphate O-acyltransferase, EC 2.3.1.15
   Glycerol-3-phosphate + fa11coa → CoA + 1-isoheptadecanoyl-sn-glycerol 3-phosphate  (cytosol)

107. isoheptadecanoyl-1-acylglycerol-3-phosphate O-acyltransferase, EC 2.3.1.51
   fa11coa + 1-isoheptadecanoyl-sn-glycerol 3-phosphate → CoA + 1,2-diisoheptadecanoyl-sn-glycerol 3-phosphate  (cytosol)

108. isoheptadecanoyl-phosphatidate cytidylyltransferase, EC 2.7.7.41
   CTP + 1,2-diisoheptadecanoyl-sn-glycerol 3-phosphate ⇌ PPi + CDP-1,2-diisoheptadecanoylglycerol  (cytosol)

109. isoheptadecanoyl-CDPdiacylglycerol-serine O-phosphatidyltransferase, EC 2.7.8.8
   L-Serine + CDP-1,2-diisoheptadecanoylglycerol → CMP + H+ + Diisoheptadecanoylphosphatidylserine  (cytosol)

110. isoheptadecanoyl-CDPdiacylglycerol:sn-glycerol-3-phosphate 3-phosphatidyltransferase, EC 2.7.8.5
   Glycerol-3-phosphate + CDP-1,2-diisoheptadecanoylglycerol → CMP + Diisoheptadecanoylphosphatidylglycerophosphate  (cytosol)

111. anteisoheptadecanoyl-glycerol-3-phosphate O-acyltransferase, EC 2.3.1.15
   Glycerol-3-phosphate + fa12coa → CoA + 1-anteisoheptadecanoyl-sn-glycerol 3-phosphate  (cytosol)

112. anteisoheptadecanoyl-1-acylglycerol-3-phosphate O-acyltransferase, EC 2.3.1.51
   fa12coa + 1-anteisoheptadecanoyl-sn-glycerol 3-phosphate → CoA + 1,2-dianteisoheptadecanoyl-sn-glycerol 3-phosphate  (cytosol)

113. anteisoheptadecanoyl-phosphatidate cytidylyltransferase, EC 2.7.7.41
   CTP + 1,2-dianteisoheptadecanoyl-sn-glycerol 3-phosphate ⇌ PPi + CDP-1,2-dianteisoheptadecanoylglycerol  (cytosol)

114. anteisoheptadecanoyl-CDPdiacylglycerol-serine O-phosphatidyltransferase, EC 2.7.8.8
   L-Serine + CDP-1,2-dianteisoheptadecanoylglycerol → CMP + H+ + Dianteisoheptadecanoylphosphatidylserine  (cytosol)

115. anteisoheptadecanoyl-CDPdiacylglycerol:sn-glycerol-3-phosphate 3-phosphatidyltransferase, EC 2.7.8.5
   Glycerol-3-phosphate + CDP-1,2-dianteisoheptadecanoylglycerol → CMP + Dianteisoheptadecanoylphosphatidylglycerophosphate  (cytosol)

116. isotetradecanoyl-glycerol-3-phosphate O-acyltransferase, EC 2.3.1.15
   Glycerol-3-phosphate + fa1coa → CoA + 1-isotetradecanoyl-sn-glycerol 3-phosphate  (cytosol)

117. isotetradecanoyl-1-acylglycerol-3-phosphate O-acyltransferase, EC 2.3.1.51
   fa1coa + 1-isotetradecanoyl-sn-glycerol 3-phosphate → CoA + 1,2-diisotetradecanoyl-sn-glycerol 3-phosphate  (cytosol)

118. isotetradecanoyl-phosphatidate cytidylyltransferase, EC 2.7.7.41
   CTP + 1,2-diisotetradecanoyl-sn-glycerol 3-phosphate ⇌ PPi + CDP-1,2-diisotetradecanoylglycerol  (cytosol)

119. isotetradecanoyl-CDPdiacylglycerol-serine O-phosphatidyltransferase, EC 2.7.8.8
   L-Serine + CDP-1,2-diisotetradecanoylglycerol → CMP + H+ + Diisotetradecanoylphosphatidylserine  (cytosol)

120. isotetradecanoyl-CDPdiacylglycerol:sn-glycerol-3-phosphate 3-phosphatidyltransferase, EC 2.7.8.5
   Glycerol-3-phosphate + CDP-1,2-diisotetradecanoylglycerol → CMP + Diisotetradecanoylphosphatidylglycerophosphate  (cytosol)

121. isopentadecanoyl-glycerol-3-phosphate O-acyltransferase, EC 2.3.1.15
   Glycerol-3-phosphate + fa3coa → CoA + 1-isopentadecanoyl-sn-glycerol 3-phosphate  (cytosol)

122. isopentadecanoyl-1-acylglycerol-3-phosphate O-acyltransferase, EC 2.3.1.51
   fa3coa + 1-isopentadecanoyl-sn-glycerol 3-phosphate → CoA + 1,2-diisopentadecanoyl-sn-glycerol 3-phosphate  (cytosol)

123. isopentadecanoyl-phosphatidate cytidylyltransferase, EC 2.7.7.41
   CTP + 1,2-diisopentadecanoyl-sn-glycerol 3-phosphate ⇌ PPi + CDP-1,2-diisopentadecanoylglycerol  (cytosol)

124. isopentadecanoyl-CDPdiacylglycerol-serine O-phosphatidyltransferase, EC 2.7.8.8
   L-Serine + CDP-1,2-diisopentadecanoylglycerol → CMP + H+ + Diisopentadecanoylphosphatidylserine  (cytosol)

125. isopentadecanoyl-CDPdiacylglycerol:sn-glycerol-3-phosphate 3-phosphatidyltransferase, EC 2.7.8.5
   Glycerol-3-phosphate + CDP-1,2-diisopentadecanoylglycerol → CMP + Diisopentadecanoylphosphatidylglycerophosphate  (cytosol)

126. anteisopentadecanoyl-glycerol-3-phosphate O-acyltransferase, EC 2.3.1.15
   Glycerol-3-phosphate + fa4coa → CoA + 1-anteisopentadecanoyl-sn-glycerol 3-phosphate  (cytosol)

127. anteisopentadecanoyl-1-acylglycerol-3-phosphate O-acyltransferase, EC 2.3.1.51
   fa4coa + 1-anteisopentadecanoyl-sn-glycerol 3-phosphate → CoA + 1,2-dianteisopentadecanoyl-sn-glycerol 3-phosphate  (cytosol)

128. anteisopentadecanoyl-phosphatidate cytidylyltransferase, EC 2.7.7.41
   CTP + 1,2-dianteisopentadecanoyl-sn-glycerol 3-phosphate ⇌ PPi + CDP-1,2-dianteisopentadecanoylglycerol  (cytosol)

129. anteisopentadecanoyl-CDPdiacylglycerol-serine O-phosphatidyltransferase, EC 2.7.8.8
   L-Serine + CDP-1,2-dianteisopentadecanoylglycerol → CMP + H+ + Dianteisopentadecanoylphosphatidylserine  (cytosol)

130. anteisopentadecanoyl-CDPdiacylglycerol:sn-glycerol-3-phosphate 3-phosphatidyltransferase, EC 2.7.8.5
   Glycerol-3-phosphate + CDP-1,2-dianteisopentadecanoylglycerol → CMP + Dianteisopentadecanoylphosphatidylglycerophosphate  (cytosol)

131. isohexadecanoyl-glycerol-3-phosphate O-acyltransferase, EC 2.3.1.15
   Glycerol-3-phosphate + fa6coa → CoA + 1-isohexadecanoyl-sn-glycerol 3-phosphate  (cytosol)

132. isohexadecanoyl-1-acylglycerol-3-phosphate O-acyltransferase, EC 2.3.1.51
   fa6coa + 1-isohexadecanoyl-sn-glycerol 3-phosphate → CoA + 1,2-diisohexadecanoyl-sn-glycerol 3-phosphate  (cytosol)

133. isohexadecanoyl-phosphatidate cytidylyltransferase, EC 2.7.7.41
   CTP + 1,2-diisohexadecanoyl-sn-glycerol 3-phosphate ⇌ PPi + CDP-1,2-diisohexadecanoylglycerol  (cytosol)

134. isohexadecanoyl-CDPdiacylglycerol-serine O-phosphatidyltransferase, EC 2.7.8.8
   L-Serine + CDP-1,2-diisohexadecanoylglycerol → CMP + H+ + Diisohexadecanoylphosphatidylserine  (cytosol)

135. isohexadecanoyl-CDPdiacylglycerol:sn-glycerol-3-phosphate 3-phosphatidyltransferase, EC 2.7.8.5
   Glycerol-3-phosphate + CDP-1,2-diisohexadecanoylglycerol → CMP + Diisohexadecanoylphosphatidylglycerophosphate  (cytosol)

136. palmitoyl-1-acylglycerol-3-phosphate O-acyltransferase, EC 2.3.1.51
   Palmitoyl-CoA + 1-hexadecanoyl-sn-glycerol 3-phosphate → CoA + 1,2-dihexadecanoyl-sn-glycerol 3-phosphate  (cytosol)

137. Phospholipase A2 (phosphatidate, n-C16:0) (periplasm), EC 3.1.1.4
   H2O + 1,2-dihexadecanoyl-sn-glycerol 3-phosphate → H+ + Palmitate + 1-hexadecanoyl-sn-glycerol 3-phosphate  (cytosol)

138. Phospholipase A2 (phosphatidate, n-C18:0) (periplasm), EC 3.1.1.4
   H2O + 1,2-dioctadecanoyl-sn-glycerol 3-phosphate → H+ + ocdca + 1-octadecanoyl-sn-glycerol 3-phosphate  (cytosol)

139. Lysophospholipase L1 (2-acylglycerophosphotidate, n-C18:0) (periplasm), EC 3.1.1.5
   H2O + 1-octadecanoyl-sn-glycerol 3-phosphate → H+ + Glycerol-3-phosphate + ocdca  (cytosol)

140. Lysophospholipase L2 (2-acylglycerophosphoglycerol, n-C18:0), EC 3.1.1.5
   H2O + 2-Acyl-sn-glycero-3-phosphoglycerol octadecanoyl → H+ + ocdca + Glycerophosphoglycerol  (cytosol)

141. Phospholipase A2 (phosphatidylglycerol, n-C18:0) (periplasm), EC 3.1.1.4
   H2O + Phosphatidylglycerol dioctadecanoyl → H+ + ocdca + 1-Acyl-sn-glycero-3-phosphoglycerol octadecanoyl  (cytosol)

142. Lysophospholipase L1 (2-acylglycerophosphoglycerol, n-C18:0) (periplasm), EC 3.1.1.5
   H2O + 1-Acyl-sn-glycero-3-phosphoglycerol octadecanoyl → H+ + ocdca + Glycerophosphoglycerol  (cytosol)

143. Lysophospholipase L1 (2-acylglycerophosphoethanolamine, n-C18:0) (periplasm), EC 3.1.1.5
   H2O + H+ + L-2-Lysophosphatidylethanolamine → Glycerophosphoethanolamine + ocdca  (cytosol)

144. Lysophospholipase L1 (2-acylglycerophosphoethanolamine, n-C18:1) (periplasm), EC 3.1.1.5
   H2O + L-2-Lysophosphatidylethanolamine → H+ + Glycerophosphoethanolamine + octadecenoate  (cytosol)

145. 2-acyl-glycerophospho-ethanolamine acyltransferase (n-C18:1), EC 2.3.1.40
   ATP + H+ + octadecenoate + 2-Acyl-sn-glycero-3-phosphoethanolamine octadec-11-enoyl → PPi + AMP + phosphatidylethanolamine dioctadec-11-enoyl  (cytosol)

146. cyclopropane fatty acid synthase (Phosphatidylethanolamine, n-C18:0), EC 2.1.1.79
   2 S-Adenosyl-L-methionine + phosphatidylethanolamine dioctadec-11-enoyl → 2 S-Adenosyl-homocysteine + 3 H+ + cyclopropane phosphatidylethanolamine dioctadec-11,12-cyclo-anoyl  (cytosol)

147. Phospholipase A1 (phosphatidylethanolamine, n-C18:1) (periplasm), EC 3.1.1.32
   H2O + phosphatidylethanolamine dioctadec-11-enoyl → H+ + octadecenoate + 2-Acyl-sn-glycero-3-phosphoethanolamine octadec-11-enoyl  (cytosol)

148. 2-acyl-glycerophospho-glycerol acyltransferase (n-C18:1), EC 2.3.1.40
   ATP + H+ + octadecenoate + 2-Acyl-sn-glycero-3-phosphoglycerol octadec-11-enoyl → PPi + AMP + Phosphatidylglycerol dioctadec-11-enoyl  (cytosol)